iHeri (maureencarey/paradigm): Oxidative Phosphorylation
Organism: an organism or community that the file does not name
8 reactions.
The model file names no subsystems; reactions are grouped by the subsystem or pathway that their identifiers have in BiGG, VMH, KEGG or MetaCyc, so a group may be only a fragment of its pathway.

- H+ + Nicotinamide adenine dinucleotide phosphate - reduced + Oxidized thioredoxin -> Nicotinamide adenine dinucleotide phosphate + Reduced thioredoxin in the cytoplasm. Thioredoxin reductase (NADPH) (EC 1.8.1.9, 1.6.4.5), no gene assigned. KEGG R02016; MetaNetX MNXR104766.
- Glycerol 3-phosphate + Menaquinone 8 -> Dihydroxyacetone phosphate + Menaquinol 8 in the cytoplasm. Glycerol-3-phosphate dehydrogenase (menaquinone-8), no gene assigned. Rhea 29226, 29225; MetaNetX MNXR99881.
- Glycerol 3-phosphate + Ubiquinone-8 -> Dihydroxyacetone phosphate + Ubiquinol-8 in the cytoplasm. Glycerol-3-phosphate dehydrogenase (ubiquinone-8), no gene assigned. Rhea 28752, 28754; MetaNetX MNXR99880.
- ATP [cytoplasm] + Calcium [extracellular] + H2O [cytoplasm] -> ADP [cytoplasm] + Calcium [cytoplasm] + H+ [cytoplasm] + Phosphate [cytoplasm]. Calcium transport via ABC system (EC 3.6.3.8), no gene assigned. Rhea 18108, 18107; MetaNetX MNXR96434.
- 2-Demethylmenaquinone 8 + Glycerol 3-phosphate -> 2-Demethylmenaquinol 8 + Dihydroxyacetone phosphate in the cytoplasm. Glycerol-3-phosphate dehydrogenase (demethylmenaquinone-8) (EC 1.1.99.5), no gene assigned. MetaNetX MNXR99882.
- ADP [cytoplasm] + 4 H+ [extracellular] + Phosphate [cytoplasm] -> ATP [cytoplasm] + H2O [cytoplasm] + 3 H+ [cytoplasm]. ATP synthase (four protons for one ATP) (EC 3.6.3.14), no gene assigned. MetaNetX MNXR96136.
- H2O + Diphosphate -> 2 Phosphate in the cytoplasm. Inorganic diphosphatase (EC 3.6.1.1), no gene assigned. Rhea 24578, 24576; KEGG R00004; MetaNetX MNXR100808.
- H2O + Diphosphate -> 2 Phosphate in the cytoplasm. Inorganic pyrophosphatase (EC 3.6.1.1), no gene assigned. Rhea 24578, 24576; KEGG R00004; MetaNetX MNXR100808.